One subsystem of 1307427.5 (emmamglass/PATHGENN), a genome-scale metabolic model of Fusobacterium vincentii ChDC F8: 11 reactions and 10 genes.
The model file names no subsystems; reactions are grouped by the subsystem or pathway that their identifiers have in BiGG, VMH, KEGG or MetaCyc, so a group may be only a fragment of its pathway.
The model names genes by KEGG entries, such as fnt:HMPREF0405_01614. These are probably homologs, not this organism's own genes.

1. Cdp-Me Kinase, EC 2.7.1.148
   4--cytidine5-diphospho-2-C-methyl-D-erythritol + ATP <-> 2-phospho-4--cytidine5-diphospho-2-C-methyl-D-erythritol + ADP + H+  (cytosol)
   Genes: fnt:HMPREF0405_01614

2. (E)-4-hydroxy-3-methylbut-2-en-1-yl-diphosphate:oxidized ferredoxin, EC 1.17.7.1
   2-C-methyl-D-erythritol2-4-cyclodiphosphate + 2 H+ + 2 Reducedferredoxin <-> 1-Hydroxy-2-methyl-2-butenyl 4-diphosphate + H2O + 2 Oxidizedferredoxin  (cytosol)
   Genes: fnc:HMPREF0946_00034

3. (E)-4-hydroxy-3-methylbut-2-en-1-yl diphosphate reductase, EC 1.17.1.2
   NADH + H+ + 1-Hydroxy-2-methyl-2-butenyl 4-diphosphate -> H2O + NAD + DMAPP  (cytosol)
   Genes: fus:HMPREF0409_02068

4. (2E,6E)-farnesyl diphosphate synthetase, EC 2.5.1.1
   DMAPP + Isopentenyldiphosphate -> PPi + H+ + Geranyldiphosphate  (cytosol)
   Genes: fnt:HMPREF0405_00455

5. (2E,6E)-farnesyl diphosphate synthase, EC 2.5.1.10
   Geranyldiphosphate + Isopentenyldiphosphate -> PPi + H+ + Farnesyldiphosphate  (cytosol)
   Genes: fnt:HMPREF0405_00455

6. Heppp Synthase, EC 2.5.1.30
   Farnesyldiphosphate + 4 Isopentenyldiphosphate -> all-trans-Heptaprenyl diphosphate + 4 PPi + 4 H+  (cytosol)
   Genes: sth:STH903 or fnc:HMPREF0946_01223 or fnc:HMPREF0946_00874

7. Trans,Trans-Farnesyl-Diphosphate:Isopentenyl-Diphosphate Farnesyltranstransferase, EC 2.5.1.29
   Isopentenyldiphosphate + Farnesyldiphosphate -> Geranylgeranyl diphosphate + PPi + H+  (cytosol)
   Genes: fnt:HMPREF0405_00455

8. (E)-4-hydroxy-3-methylbut-2-en-1-yl diphosphate reductase, EC 1.17.1.2
   NADPH + H+ + 1-Hydroxy-2-methyl-2-butenyl 4-diphosphate -> H2O + NADP + Isopentenyldiphosphate  (cytosol)
   Genes: fus:HMPREF0409_02068

9. Di-Trans,Poly-Cis-Decaprenyl-Diphosphate:Isopentenyl-Diphosphate, EC 2.5.1.31
   7 Isopentenyldiphosphate + trans,trans,cis-Geranylgeranyl diphosphate -> Bactoprenyl diphosphate + 7 PPi + 7 H+  (cytosol)
   Genes: fnc:HMPREF0946_00785

10. 1-Deoxy-D-xylulose-5-phosphate isomeroreductase, EC 1.1.1.267
   2-C-methyl-D-erythritol4-phosphate + NADP <-> NADPH + H+ + 1-deoxy-D-xylulose5-phosphate  (cytosol)
   Genes: fus:HMPREF0409_01029

11. 2-C-methyl-D-erythritol 2,4-cyclodiphosphate synthase, EC 4.6.1.12
   CMP + 2-C-methyl-D-erythritol2-4-cyclodiphosphate -> 2-phospho-4--cytidine5-diphospho-2-C-methyl-D-erythritol  (cytosol)
   Genes: fnc:HMPREF0946_02071

Subsystem: Terpenoid backbone biosynthesis